Thiamine metabolism in Ruminococcus torques L2-14
Subsystem of AGORA 1.03 Ruminococcus torques L2-14, a genome-scale metabolic model of Ruminococcus torques L2-14. It holds 8 reactions and 14 genes.

1. 4-amino-5-hydroxymethyl-2-methylpyrimidine synthetase
   5-amino-1-(5-phospho-D-ribosyl)imidazole + Water -> 4-Amino-5-hydroxymethyl-2-methylpyrimidine + glycolaldehyde + 0.5 O2 + hydrogenphosphate  (cytosol)
   Genes: 657313.3.peg.2477

2. hydroxymethylpyrimidine kinase (ATP), EC 2.7.1.49
   4-Amino-5-hydroxymethyl-2-methylpyrimidine + ATP -> 4-Amino-2-methyl-5-phosphomethylpyrimidine + ADP + proton  (cytosol)
   Genes: 657313.3.peg.756

3. phosphomethylpyrimidine kinase, EC 2.7.4.7
   4-Amino-2-methyl-5-phosphomethylpyrimidine + ATP -> 2-Methyl-4-amino-5-hydroxymethylpyrimidine diphosphate + ADP  (cytosol)
   Genes: 657313.3.peg.756

4. thiamine-phosphate diphosphorylase, EC 2.5.1.3
   2-Methyl-4-amino-5-hydroxymethylpyrimidine diphosphate + 4-Methyl-5-(2-phosphoethyl)-thiazole + proton -> Diphosphate + Thiamin monophosphate  (cytosol)
   Genes: 657313.3.peg.2413 or 657313.3.peg.856

5. 4-amino-2-methyl-5-phosphomethylpyrimidine synthetase
   5-amino-1-(5-phospho-D-ribosyl)imidazole + Water + Nicotinamide adenine dinucleotide -> 4-Amino-2-methyl-5-phosphomethylpyrimidine + 2 Formate + 3 proton + Nicotinamide adenine dinucleotide - reduced  (cytosol)
   Genes: 657313.3.peg.2477

6. hydroxyethylthiazole kinase, EC 2.7.1.50
   4-Methyl-5-(2-hydroxyethyl)-thiazole + ATP -> 4-Methyl-5-(2-phosphoethyl)-thiazole + ADP + proton  (cytosol)
   Genes: 657313.3.peg.857

7. thiazole phosphate synthesis
   ATP + L-cysteine + 1-deoxy-D-xylulose 5-phosphate + L-tyrosine -> 4-Hydroxy-benzyl alcohol + 4-Methyl-5-(2-phosphoethyl)-thiazole + L-alanine + AMP + carbon dioxide + Water + proton + Diphosphate  (cytosol)
   Genes: (657313.3.peg.1355 and 657313.3.peg.1356 and 657313.3.peg.2409 and 657313.3.peg.2410 and 657313.3.peg.2411 and 657313.3.peg.2412 and 657313.3.peg.668) or (657313.3.peg.1356 and 657313.3.peg.1568 and 657313.3.peg.2409 and 657313.3.peg.2410 and 657313.3.peg.2411 and 657313.3.peg.2412)

8. Thiamin Pyrophosphokinase (Ec 2.7.6.2)
   ATP + Thiamin -> AMP + proton + Thiamine diphosphate  (cytosol)
   Genes: 657313.3.peg.729